Glycerophospholipid metabolism in an organism or community that the file does not name
Subsystem of E. coli iJR904 (bioasp/meneco-pp), a genome-scale metabolic model of an organism or community that the file does not name. It holds 129 reactions.
The model file names no subsystems; reactions are grouped by the subsystem or pathway that their identifiers have in BiGG, VMH, KEGG or MetaCyc, so a group may be only a fragment of its pathway.

1. 1-tetradecanoyl-sn-glycerol 3-phosphate O-acyltransferase (n-C14:0), EC 2.3.1.51
   1-tetradecanoyl-sn-glycerol 3-phosphate + Myristoyl-ACP (n-C14:0ACP) → 1,2-ditetradecanoyl-sn-glycerol 3-phosphate + ACP  (cytosol)

2. Phosphatidate phosphatase (n-C14:0)
   H2O + 1,2-ditetradecanoyl-sn-glycerol 3-phosphate → 1,2-Diacyl-sn-glycerol (ditetradecanoyl, n-C14:0) + Phosphate  (cytosol)

3. Apolipoprotein N-acyltransferase (phosphatidylethanolamine, periplasm)
   Applipoprotein + Phosphatidylethanolamine (dihexadecanoyl, n-C16:0) → 2-Acyl-sn-glycero-3-phosphoethanolamine (n-C16:0) + Lipoprotein  (periplasm)

4. CDP-Diacylglycerol pyrophostatase (n-C14:0), EC 3.6.1.26
   CDP-1,2-ditetradecanoylglycerol + H2O → 1,2-ditetradecanoyl-sn-glycerol 3-phosphate + 2 H+ + CMP C9H12N3O8P  (cytosol)

5. CDP-Diacylglycerol pyrophostatase (n-C16:0), EC 3.6.1.26
   CDP-1,2-dihexadecanoylglycerol + H2O → 2 H+ + CMP C9H12N3O8P + 1,2-dihexadecanoyl-sn-glycerol 3-phosphate  (cytosol)

6. CDP-Diacylglycerol pyrophostatase (n-C16:1), EC 3.6.1.26
   CDP-1,2-dihexadec-9-enoylglycerol + H2O → 2 H+ + 1,2-dihexadec-9-enoyl-sn-glycerol 3-phosphate + CMP C9H12N3O8P  (cytosol)

7. Cyclopropane fatty acid synthase (Phosphatidylglycerol, n-C18:0), EC 2.1.1.79
   2 S-Adenosyl-L-methionine + Phosphatidylglycerol (dioctadec-11-enoyl, n-C18:1) → 2 H+ + Cyclopropane phosphatidylglycerol (dioctadec-11,12-cyclo-anoyl, n-C18:0 cyclo) + 2 S-Adenosyl-L-homocysteine  (cytosol)

8. Cardiolipin hydrolase (periplasm, n-C12:0)
   Cardiolipin (tetradodecanoyl, n-C12:0) + H2O → Phosphatidylglycerol (didodecanoyl, n-C12:0) + 1,2-didodecanoyl-sn-glycerol 3-phosphate + H+  (periplasm)

9. Phospholipase A1 (phosphatidylglycerol, n-C12:0) (periplasm)
   H2O + Phosphatidylglycerol (didodecanoyl, n-C12:0) → Dodecanoate (n-C12:0) + H+ + 2-Acyl-sn-glycero-3-phosphoglycerol (n-C12:0)  (periplasm)

10. Phospholipase A2 (phosphatidylglycerol, n-C12:0) (periplasm)
   H2O + Phosphatidylglycerol (didodecanoyl, n-C12:0) → 1-Acyl-sn-glycero-3-phosphoglycerol (n-C12:0) + Dodecanoate (n-C12:0) + H+  (periplasm)

11. Cardiolipin hydrolase (periplasm, n-C16:1)
   Cardiolipin (tetrahexadec-9-enoyl, n-C16:1) + H2O → Phosphatidylglycerol (dihexadec-9-enoyl, n-C16:1) + 1,2-dihexadec-9-enoyl-sn-glycerol 3-phosphate + H+  (periplasm)

12. Phosphatidate phosphatase (periplasmic, n-C16:1)
   H2O + 1,2-dihexadec-9-enoyl-sn-glycerol 3-phosphate → Phosphate + 1,2-Diacyl-sn-glycerol (dihexadec-9-enoyl, n-C16:1)  (periplasm)

13. Phospholipase A1 (phosphatidylglycerol, n-C16:1) (periplasm)
   H2O + Phosphatidylglycerol (dihexadec-9-enoyl, n-C16:1) → 2-Acyl-sn-glycero-3-phosphoglycerol (n-C16:1) + Hexadecenoate (n-C16:1) + H+  (periplasm)

14. Phospholipase A2 (phosphatidylglycerol, n-C16:1) (periplasm)
   H2O + Phosphatidylglycerol (dihexadec-9-enoyl, n-C16:1) → 1-Acyl-sn-glycero-3-phosphoglycerol (n-C16:1) + Hexadecenoate (n-C16:1) + H+  (periplasm)

15. Cardiolipin hydrolase (periplasm, n-C18:0)
   Cardiolipin (tetraoctadecanoyl, n-C18:0) + H2O → Phosphatidylglycerol (dioctadecanoyl, n-C18:0) + 1,2-dioctadecanoyl-sn-glycerol 3-phosphate + H+  (periplasm)

16. Phosphatidate phosphatase (periplasmic, n-C18:0)
   H2O + 1,2-dioctadecanoyl-sn-glycerol 3-phosphate → Phosphate + 1,2-Diacyl-sn-glycerol (dioctadecanoyl, n-C18:0)  (periplasm)

17. Phospholipase A2 (phosphatidate, n-C18:0) (periplasm), EC 3.1.1.4
   H2O + 1,2-dioctadecanoyl-sn-glycerol 3-phosphate → 1-octadecanoyl-sn-glycerol 3-phosphate + Octadecanoate (n-C18:0) + H+  (periplasm)

18. Lysophospholipase L1 (2-acylglycerophosphotidate, n-C18:0) (periplasm), EC 3.1.1.5
   1-octadecanoyl-sn-glycerol 3-phosphate + H2O → Glycerol 3-phosphate + Octadecanoate (n-C18:0) + H+  (periplasm)

19. Phospholipase A1 (phosphatidylglycerol, n-C18:0) (periplasm)
   H2O + Phosphatidylglycerol (dioctadecanoyl, n-C18:0) → 2-Acyl-sn-glycero-3-phosphoglycerol (n-C18:0) + Octadecanoate (n-C18:0) + H+  (periplasm)

20. Diacylglycerol kinase (n-C14:1)
   1,2-Diacyl-sn-glycerol (ditetradec-7-enoyl, n-C14:1) + ATP C10H12N5O13P3 → ADP C10H12N5O10P2 + H+ + 1,2-ditetradec-7-enoyl-sn-glycerol 3-phosphate  (cytosol)

21. Diacylglycerol kinase (n-C16:0), EC 2.7.1.107
   1,2-Diacyl-sn-glycerol (dihexadecanoyl, n-C16:0) + ATP C10H12N5O13P3 → ADP C10H12N5O10P2 + H+ + 1,2-dihexadecanoyl-sn-glycerol 3-phosphate  (cytosol)

22. CDP-diacylglycerol synthetase (n-C18:1), EC 2.7.7.41
   CTP C9H12N3O14P3 + H+ + 1,2-dioctadec-11-enoyl-sn-glycerol 3-phosphate → CDP-1,2-dioctadec-11-enoylglycerol + Diphosphate  (cytosol)

23. Phosphatidylglycerol synthase (n-C18:1), EC 2.7.8.5
   CDP-1,2-dioctadec-11-enoylglycerol + Glycerol 3-phosphate → H+ + CMP C9H12N3O8P + Phosphatidylglycerophosphate (dioctadec-11-enoyl, n-C18:1)  (cytosol)

24. Glycerophosphodiester phosphodiesterase (Glycerophosphocholine), EC 3.1.4.2, 3.1.4.46
   Sn-Glycero-3-phosphocholine + H2O → Choline C5H14NO + H+ + Glycerol 3-phosphate  (cytosol)

25. Glycerol-3-phosphate acyltransferase (C12:0), EC 2.3.1.15
   Dodecanoyl-ACP (n-C12:0ACP) + Glycerol 3-phosphate → ACP + 1-dodecanoyl-sn-glycerol 3-phosphate  (cytosol)

26. Glycerol-3-phosphate acyltransferase (C14:1), EC 2.3.1.15
   Glycerol 3-phosphate + Cis-tetradec-7-enoyl-[acyl-carrier protein] (n-C14:1) → ACP + 1-tetradec-7-enoyl-sn-glycerol 3-phosphate  (cytosol)

27. Glycerol-3-phosphate acyltransferase (C16:0), EC 2.3.1.15
   Glycerol 3-phosphate + Palmitoyl-ACP (n-C16:0ACP) → ACP + 1-hexadecanoyl-sn-glycerol 3-phosphate  (cytosol)

28. Glycerol-3-phosphate acyltransferase (C16:1), EC 2.3.1.15
   Glycerol 3-phosphate + Cis-hexadec-9-enoyl-[acyl-carrier protein] (n-C16:1) → 1-hexadec-9-enoyl-sn-glycerol 3-phosphate + ACP  (cytosol)

29. 1-hexadec-7-enoyl-sn-glycerol 3-phosphate O-acyltransferase (n-C16:1), EC 2.3.1.51
   1-hexadec-9-enoyl-sn-glycerol 3-phosphate + Cis-hexadec-9-enoyl-[acyl-carrier protein] (n-C16:1) → ACP + 1,2-dihexadec-9-enoyl-sn-glycerol 3-phosphate  (cytosol)

30. Glycerol-3-phosphate acyltransferase (C18:0), EC 2.3.1.15
   Glycerol 3-phosphate + Octadecanoyl-ACP (n-C18:0ACP) → 1-octadecanoyl-sn-glycerol 3-phosphate + ACP  (cytosol)

31. Phosphatidylglycerol synthase (n-C14:1)
   CDP-1,2-ditetradec-7-enoylglycerol + Glycerol 3-phosphate → Phosphatidylglycerophosphate (ditetradec-7-enoyl, n-C14:1) + H+ + CMP C9H12N3O8P  (cytosol)

32. Phosphatidylglycerol phosphate phosphatase (n-C14:1)
   H2O + Phosphatidylglycerophosphate (ditetradec-7-enoyl, n-C14:1) → Phosphate + Phosphatidylglycerol (ditetradec-7-enoyl, n-C14:1)  (cytosol)

33. Lysophospholipase L2 (acyltransferase, 2-acyl-glycerophosphoethanolamine, n-C14:1)
   2-Acyl-sn-glycero-3-phosphoethanolamine (n-C14:1) + Phosphatidylglycerol (ditetradec-7-enoyl, n-C14:1) → Sn-Glycero-3-phosphoethanolamine + Acyl phosphatidylglycerol (n-C14:1)  (cytosol)

34. Glycerophosphodiester phosphodiesterase (Glycerophosphoethanolamine), EC 3.1.4.2, 3.1.4.46
   Sn-Glycero-3-phosphoethanolamine + H2O → H+ + Glycerol 3-phosphate + Ethanolamine  (cytosol)

35. Phosphatidylglycerol synthase (n-C16:0), EC 2.7.8.5
   CDP-1,2-dihexadecanoylglycerol + Glycerol 3-phosphate → H+ + Phosphatidylglycerophosphate (dihexadecanoyl, n-C16:0) + CMP C9H12N3O8P  (cytosol)

36. Phosphatidylglycerol synthase (n-C18:0), EC 2.7.8.5
   CDP-1,2-dioctadecanoylglycerol + Glycerol 3-phosphate → Phosphatidylglycerophosphate (dioctadecanoyl, n-C18:0) + H+ + CMP C9H12N3O8P  (cytosol)

37. Lysophospholipase L2 (acyltransferase, 2-acyl-glycerophosphoglycerol, n-C14:1)
   2-Acyl-sn-glycero-3-phosphoglycerol (n-C14:1) + Phosphatidylglycerol (ditetradec-7-enoyl, n-C14:1) → Glycerophosphoglycerol + Acyl phosphatidylglycerol (n-C14:1)  (cytosol)

38. Glycerophosphodiester phosphodiesterase (Glycerophosphoserine), EC 3.1.4.46
   Glycerophosphoserine + H2O → H+ + ser-L + Glycerol 3-phosphate  (cytosol)

39. Phosphatidylserine syntase (n-C14:0)
   CDP-1,2-ditetradecanoylglycerol + ser-L → H+ + Phosphatidylserine (ditetradecanoyl, n-C14:0) + CMP C9H12N3O8P  (cytosol)

40. Phosphatidylserine syntase (n-C14:1)
   CDP-1,2-ditetradec-7-enoylglycerol + ser-L → H+ + Phosphatidylserine (ditetradec-7-enoyl, n-C14:1) + CMP C9H12N3O8P  (cytosol)

41. Phosphatidylserine decarboxylase (n-C14:1)
   H+ + Phosphatidylserine (ditetradec-7-enoyl, n-C14:1) → CO2 + Phosphatidylethanolamine (ditetradec-7-enoyl, n-C14:1)  (cytosol)

42. Phosphatidylserine syntase (n-C16:0), EC 2.7.8.8
   CDP-1,2-dihexadecanoylglycerol + ser-L → Phosphatidylserine (dihexadecanoyl, n-C16:0) + H+ + CMP C9H12N3O8P  (cytosol)

43. Phosphatidylserine decarboxylase (n-C16:0), EC 4.1.1.65
   H+ + Phosphatidylserine (dihexadecanoyl, n-C16:0) → CO2 + Phosphatidylethanolamine (dihexadecanoyl, n-C16:0)  (cytosol)

44. Phosphatidylserine syntase (n-C16:1), EC 2.7.8.8
   CDP-1,2-dihexadec-9-enoylglycerol + ser-L → H+ + Phosphatidylserine (dihexadec-9-enoyl, n-C16:1) + CMP C9H12N3O8P  (cytosol)

45. Glycerophosphodiester phosphodiesterase (Glycerophosphoserine), EC 3.1.4.46
   Glycerophosphoserine + H2O → Glycerol 3-phosphate + ser-L + H+  (periplasm)

46. Glycerophosphodiester phosphodiesterase (Glycerophosphoinositol), EC 3.1.4.44
   Sn-Glycero-3-phospho-1-inositol + H2O → H+ + Myo-Inositol + Glycerol 3-phosphate  (cytosol)

47. Glycerophosphodiester phosphodiesterase (Glycerophosphoinositol), EC 3.1.4.44
   Sn-Glycero-3-phospho-1-inositol + H2O → Glycerol 3-phosphate + Myo-Inositol + H+  (periplasm)

48. Lysophospholipase L1 (2-acylglycerophosphotidate, n-C12:0) (periplasm), EC 3.1.1.5
   1-dodecanoyl-sn-glycerol 3-phosphate + H2O → Glycerol 3-phosphate + Dodecanoate (n-C12:0) + H+  (periplasm)

49. Lysophospholipase L1 (2-acylglycerophosphotidate, n-C14:1) (periplasm), EC 3.1.1.5
   1-tetradec-7-enoyl-sn-glycerol 3-phosphate + H2O → Glycerol 3-phosphate + Tetradecenoate (n-C14:1) + H+  (periplasm)

50. Lysophospholipase L1 (2-acylglycerophosphotidate, n-C16:1) (periplasm)
   1-hexadec-9-enoyl-sn-glycerol 3-phosphate + H2O → Glycerol 3-phosphate + Hexadecenoate (n-C16:1) + H+  (periplasm)

51. Lysophospholipase L1 (2-acylglycerophosphoethanolamine, n-C12:0) (periplasm)
   1-Acyl-sn-glycero-3-phosphoethanolamine (n-C12:0) + H2O → Dodecanoate (n-C12:0) + H+ + Sn-Glycero-3-phosphoethanolamine  (periplasm)

52. Glycerophosphodiester phosphodiesterase (Glycerophosphoethanolamine), EC 3.1.4.2, 3.1.4.46
   Sn-Glycero-3-phosphoethanolamine + H2O → Ethanolamine + Glycerol 3-phosphate + H+  (periplasm)

53. Lysophospholipase L1 (2-acylglycerophosphoethanolamine, n-C16:1) (periplasm)
   1-Acyl-sn-glycero-3-phosphoethanolamine (n-C16:1) + H2O → Hexadecenoate (n-C16:1) + H+ + Sn-Glycero-3-phosphoethanolamine  (periplasm)

54. Lysophospholipase L1 (2-acylglycerophosphoethanolamine, n-C18:1) (periplasm)
   1-Acyl-sn-glycero-3-phosphoethanolamine (n-C18:1) + H2O → Octadecenoate (n-C18:1) + H+ + Sn-Glycero-3-phosphoethanolamine  (periplasm)

55. Lysophospholipase L1 (2-acylglycerophosphoglycerol, n-C16:0) (periplasm)
   1-Acyl-sn-glycero-3-phosphoglycerol (n-C16:0) + H2O → Hexadecanoate (n-C16:0) + H+ + Glycerophosphoglycerol  (periplasm)

56. Glycerophosphodiester phosphodiesterase (Glycerophosphoglycerol), EC 3.1.4.46
   Glycerophosphoglycerol + H2O → Glycerol 3-phosphate + Glycerol + H+  (periplasm)

57. Cardiolipin synthase (periplasmic, n-C14:0)
   2 Phosphatidylglycerol (ditetradecanoyl, n-C14:0) ⇌ Glycerol + Cardiolipin (tetratetradecanoyl, n-C14:0)  (periplasm)

58. Cardiolipin synthase (periplasmic, n-C14:1)
   2 Phosphatidylglycerol (ditetradec-7-enoyl, n-C14:1) ⇌ Cardiolipin (tetratetradec-7-enoyl, n-C14:1) + Glycerol  (periplasm)

59. Cardiolipin hydrolase (periplasm, n-C14:1)
   Cardiolipin (tetratetradec-7-enoyl, n-C14:1) + H2O → Phosphatidylglycerol (ditetradec-7-enoyl, n-C14:1) + 1,2-ditetradec-7-enoyl-sn-glycerol 3-phosphate + H+  (periplasm)

60. Phospholipase A2 (phosphatidylglycerol, n-C14:1) (periplasm)
   H2O + Phosphatidylglycerol (ditetradec-7-enoyl, n-C14:1) → 1-Acyl-sn-glycero-3-phosphoglycerol (n-C14:1) + Tetradecenoate (n-C14:1) + H+  (periplasm)

61. Lysophospholipase L1 (2-acylglycerophosphoglycerol, n-C14:1) (periplasm)
   1-Acyl-sn-glycero-3-phosphoglycerol (n-C14:1) + H2O → Tetradecenoate (n-C14:1) + H+ + Glycerophosphoglycerol  (periplasm)

62. Cardiolipin synthase (periplasmic, n-C16:0)
   2 Phosphatidylglycerol (dihexadecanoyl, n-C16:0) ⇌ Cardiolipin (tetrahexadecanoyl, n-C16:0) + Glycerol  (periplasm)

63. Cardiolipin synthase (periplasmic, n-C18:1)
   2 Phosphatidylglycerol (dioctadec-11-enoyl, n-C18:1) ⇌ Glycerol + Cardiolipin (tetraoctadec-11-enoyl, n-C18:1)  (periplasm)

64. Cardiolipin hydrolase (periplasm, n-C18:1)
   Cardiolipin (tetraoctadec-11-enoyl, n-C18:1) + H2O → Phosphatidylglycerol (dioctadec-11-enoyl, n-C18:1) + 1,2-dioctadec-11-enoyl-sn-glycerol 3-phosphate + H+  (periplasm)

65. Phospholipase A1 (phosphatidate, n-C18:1) (periplasm)
   H2O + 1,2-dioctadec-11-enoyl-sn-glycerol 3-phosphate → Octadecenoate (n-C18:1) + 2-octadec-11-enoyl-sn-glycerol 3-phosphate  (periplasm)

66. Phospholipase A2 (phosphatidylglycerol, n-C18:1) (periplasm)
   H2O + Phosphatidylglycerol (dioctadec-11-enoyl, n-C18:1) → Octadecenoate (n-C18:1) + H+ + 1-Acyl-sn-glycero-3-phosphoglycerol (n-C18:1)  (periplasm)

67. Lysophospholipase L1 (2-acylglycerophosphoglycerol, n-C18:1) (periplasm)
   1-Acyl-sn-glycero-3-phosphoglycerol (n-C18:1) + H2O → Octadecenoate (n-C18:1) + H+ + Glycerophosphoglycerol  (periplasm)

68. Lysophospholipase L2 (2-acylglycerophosphotidate, n-C16:0), EC 3.1.1.5
   2-hexadecanoyl-sn-glycerol 3-phosphate + H2O → 2 H+ + Hexadecanoate (n-C16:0) + Glycerol 3-phosphate  (cytosol)

69. 2-acyl-glycerophospho-glycerol acyltransferase (n-C16:0)
   2-Acyl-sn-glycero-3-phosphoglycerol (n-C16:0) + ATP C10H12N5O13P3 + Hexadecanoate (n-C16:0) → Phosphatidylglycerol (dihexadecanoyl, n-C16:0) + Diphosphate + AMP C10H12N5O7P  (cytosol)

70. Lysophospholipase L2 (acyltransferase, 2-acyl-glycerophosphoethanolamine, n-C16:0)
   2-Acyl-sn-glycero-3-phosphoethanolamine (n-C16:0) + Phosphatidylglycerol (dihexadecanoyl, n-C16:0) → Sn-Glycero-3-phosphoethanolamine + Acyl phosphatidylglycerol (n-C16:0)  (cytosol)

71. Lysophospholipase L2 (acyltransferase, 2-acyl-glycerophosphoglycerol, n-C16:0)
   2-Acyl-sn-glycero-3-phosphoglycerol (n-C16:0) + Phosphatidylglycerol (dihexadecanoyl, n-C16:0) → Glycerophosphoglycerol + Acyl phosphatidylglycerol (n-C16:0)  (cytosol)

72. Lysophospholipase L2 (2-acylglycerophosphotidate, n-C18:0), EC 3.1.1.5
   2-octadecanoyl-sn-glycerol 3-phosphate + H2O → 2 H+ + Octadecanoate (n-C18:0) + Glycerol 3-phosphate  (cytosol)

73. 2-acyl-glycerophospho-ethanolamine acyltransferase (n-C18:0), EC 2.3.1.40
   2-Acyl-sn-glycero-3-phosphoethanolamine (n-C18:0) + ATP C10H12N5O13P3 + Octadecanoate (n-C18:0) → Phosphatidylethanolamine (dioctadecanoyl, n-C18:0) + Diphosphate + AMP C10H12N5O7P  (cytosol)

74. Lysophospholipase L2 (2-acylglycerophosphotidate, n-C18:1)
   2-octadec-11-enoyl-sn-glycerol 3-phosphate + H2O → 2 H+ + Octadecenoate (n-C18:1) + Glycerol 3-phosphate  (cytosol)

75. Lysophospholipase L2 (acyltransferase, 2-acyl-glycerophosphoglycerol, n-C18:0)
   2-Acyl-sn-glycero-3-phosphoglycerol (n-C18:0) + Phosphatidylglycerol (dioctadecanoyl, n-C18:0) → Glycerophosphoglycerol + Acyl phosphatidylglycerol (n-C18:0)  (cytosol)

76. Lysophospholipase L2 (acyltransferase, 2-acyl-glycerophosphoglycerol, n-C18:1)
   2-Acyl-sn-glycero-3-phosphoglycerol (n-C18:1) + Phosphatidylglycerol (dioctadec-11-enoyl, n-C18:1) → Glycerophosphoglycerol + Acyl phosphatidylglycerol (n-C18:1)  (cytosol)

77. Lysophospholipase L2 (2-acylglycerophosphoethanolamine, n-C14:0)
   2-Acyl-sn-glycero-3-phosphoethanolamine (n-C14:0) + H2O → Sn-Glycero-3-phosphoethanolamine + H+ + Tetradecanoate (n-C14:0)  (cytosol)

78. 2-acyl-glycerophospho-glycerol acyltransferase (n-C14:0)
   2-Acyl-sn-glycero-3-phosphoglycerol (n-C14:0) + ATP C10H12N5O13P3 + Tetradecanoate (n-C14:0) → Diphosphate + AMP C10H12N5O7P + Phosphatidylglycerol (ditetradecanoyl, n-C14:0)  (cytosol)

79. Lysophospholipase L2 (2-acylglycerophosphoethanolamine, n-C14:1)
   2-Acyl-sn-glycero-3-phosphoethanolamine (n-C14:1) + H2O → Sn-Glycero-3-phosphoethanolamine + H+ + Tetradecenoate (n-C14:1)  (cytosol)

80. 2-acyl-glycerophospho-ethanolamine acyltransferase (n-C14:1)
   2-Acyl-sn-glycero-3-phosphoethanolamine (n-C14:1) + ATP C10H12N5O13P3 + Tetradecenoate (n-C14:1) → Diphosphate + AMP C10H12N5O7P + Phosphatidylethanolamine (ditetradec-7-enoyl, n-C14:1)  (cytosol)

81. Lysophospholipase L2 (2-acylglycerophosphoethanolamine, n-C16:1)
   2-Acyl-sn-glycero-3-phosphoethanolamine (n-C16:1) + H2O → Sn-Glycero-3-phosphoethanolamine + H+ + Hexadecenoate (n-C16:1)  (cytosol)

82. 2-acyl-glycerophospho-ethanolamine acyltransferase (n-C16:1)
   2-Acyl-sn-glycero-3-phosphoethanolamine (n-C16:1) + ATP C10H12N5O13P3 + Hexadecenoate (n-C16:1) → Phosphatidylethanolamine (dihexadec-9enoyl, n-C16:1) + Diphosphate + AMP C10H12N5O7P  (cytosol)

83. Cyclopropane fatty acid synthase (Phosphatidylethanolamine, n-C16:0), EC 2.1.1.79
   2 S-Adenosyl-L-methionine + Phosphatidylethanolamine (dihexadec-9enoyl, n-C16:1) → 2 H+ + Cyclopropane phosphatidylethanolamine (dihexadec-9,10-cyclo-anoyl, n-C16:0 cyclo) + 2 S-Adenosyl-L-homocysteine  (cytosol)

84. 2-acyl-glycerophospho-glycerol acyltransferase (n-C16:1)
   2-Acyl-sn-glycero-3-phosphoglycerol (n-C16:1) + ATP C10H12N5O13P3 + Hexadecenoate (n-C16:1) → Diphosphate + AMP C10H12N5O7P + Phosphatidylglycerol (dihexadec-9-enoyl, n-C16:1)  (cytosol)

85. Lysophospholipase L2 (acyltransferase, 2-acyl-glycerophosphoglycerol, n-C16:1)
   2-Acyl-sn-glycero-3-phosphoglycerol (n-C16:1) + Phosphatidylglycerol (dihexadec-9-enoyl, n-C16:1) → Acyl phosphatidylglycerol (n-C16:1) + Glycerophosphoglycerol  (cytosol)

86. Lysophospholipase L2 (2-acylglycerophosphoethanolamine, n-C18:0), EC 3.1.1.5
   2-Acyl-sn-glycero-3-phosphoethanolamine (n-C18:0) + H2O → Sn-Glycero-3-phosphoethanolamine + H+ + Octadecanoate (n-C18:0)  (cytosol)

87. Lysophospholipase L2 (2-acylglycerophosphoethanolamine, n-C18:1)
   2-Acyl-sn-glycero-3-phosphoethanolamine (n-C18:1) + H2O → Sn-Glycero-3-phosphoethanolamine + H+ + Octadecenoate (n-C18:1)  (cytosol)

88. Lysophospholipase L2 (2-acylglycerophosphoglycerol, n-C12:0)
   2-Acyl-sn-glycero-3-phosphoglycerol (n-C12:0) + H2O → Dodecanoate (n-C12:0) + H+ + Glycerophosphoglycerol  (cytosol)

89. 2-acyl-glycerophospho-ethanolamine acyltransferase (n-C12:0)
   2-Acyl-sn-glycero-3-phosphoethanolamine (n-C12:0) + ATP C10H12N5O13P3 + Dodecanoate (n-C12:0) → Diphosphate + AMP C10H12N5O7P + Phosphatidylethanolamine (didodecanoyl, n-C12:0)  (cytosol)

90. 2-acyl-glycerophospho-glycerol acyltransferase (n-C12:0)
   2-Acyl-sn-glycero-3-phosphoglycerol (n-C12:0) + ATP C10H12N5O13P3 + Dodecanoate (n-C12:0) → Phosphatidylglycerol (didodecanoyl, n-C12:0) + Diphosphate + AMP C10H12N5O7P  (cytosol)

91. Lysophospholipase L2 (2-acylglycerophosphoglycerol, n-C14:0)
   2-Acyl-sn-glycero-3-phosphoglycerol (n-C14:0) + H2O → H+ + Glycerophosphoglycerol + Tetradecanoate (n-C14:0)  (cytosol)

92. Lysophospholipase L2 (2-acylglycerophosphoglycerol, n-C14:1)
   2-Acyl-sn-glycero-3-phosphoglycerol (n-C14:1) + H2O → H+ + Glycerophosphoglycerol + Tetradecenoate (n-C14:1)  (cytosol)

93. Lysophospholipase L2 (2-acylglycerophosphoglycerol, n-C16:0)
   2-Acyl-sn-glycero-3-phosphoglycerol (n-C16:0) + H2O → H+ + Glycerophosphoglycerol + Hexadecanoate (n-C16:0)  (cytosol)

94. Lysophospholipase L2 (2-acylglycerophosphoglycerol, n-C18:0)
   2-Acyl-sn-glycero-3-phosphoglycerol (n-C18:0) + H2O → H+ + Octadecanoate (n-C18:0) + Glycerophosphoglycerol  (cytosol)

95. Phosphatidate phosphatase (periplasmic, n-C16:0), EC 3.1.3.4
   H2O + 1,2-dihexadecanoyl-sn-glycerol 3-phosphate → Phosphate + 1,2-Diacyl-sn-glycerol (dihexadecanoyl, n-C16:0)  (periplasm)

96. Phosphatidate phosphatase (n-C18:1)
   H2O + 1,2-dioctadec-11-enoyl-sn-glycerol 3-phosphate → 1,2-Diacyl-sn-glycerol (dioctadec-11-enoyl, n-C18:1) + Phosphate  (cytosol)

97. Phosphatidylglycerol phosphate phosphatase (periplasm, n-C14:0), EC 3.1.3.27
   H2O + Phosphatidylglycerophosphate (didodecanoyl, n-C12:0) → Phosphatidylglycerol (didodecanoyl, n-C12:0) + Phosphate  (periplasm)

98. Phosphatidylglycerol phosphate phosphatase (n-C14:0)
   H2O + Phosphatidylglycerophosphate (ditetradecanoyl, n-C14:0) → Phosphate + Phosphatidylglycerol (ditetradecanoyl, n-C14:0)  (cytosol)

99. Phosphatidylglycerol phosphate phosphatase (periplasm, n-C14:0)
   H2O + Phosphatidylglycerophosphate (ditetradecanoyl, n-C14:0) → Phosphatidylglycerol (ditetradecanoyl, n-C14:0) + Phosphate  (periplasm)

100. Phospholipase A1 (phosphatidylglycerol, n-C14:0) (periplasm)
   H2O + Phosphatidylglycerol (ditetradecanoyl, n-C14:0) → 2-Acyl-sn-glycero-3-phosphoglycerol (n-C14:0) + Tetradecanoate (n-C14:0) + H+  (periplasm)

101. Phosphatidylglycerol phosphate phosphatase (periplasm, n-C14:1)
   H2O + Phosphatidylglycerophosphate (ditetradec-7-enoyl, n-C14:1) → Phosphatidylglycerol (ditetradec-7-enoyl, n-C14:1) + Phosphate  (periplasm)

102. Phosphatidylglycerol phosphate phosphatase (periplasm, n-C16:0), EC 3.1.3.27
   H2O + Phosphatidylglycerophosphate (dihexadecanoyl, n-C16:0) → Phosphate + Phosphatidylglycerol (dihexadecanoyl, n-C16:0)  (periplasm)

103. Phospholipase A1 (phosphatidylglycerol, n-C16:0) (periplasm)
   H2O + Phosphatidylglycerol (dihexadecanoyl, n-C16:0) → Hexadecanoate (n-C16:0) + 2-Acyl-sn-glycero-3-phosphoglycerol (n-C16:0) + H+  (periplasm)

104. Phosphatidylglycerol phosphate phosphatase (n-C16:1), EC 3.1.3.27
   H2O + Phosphatidylglycerophosphate (dihexadec-9-enoyl, n-C16:1) → Phosphate + Phosphatidylglycerol (dihexadec-9-enoyl, n-C16:1)  (cytosol)

105. Phosphatidylglycerol phosphate phosphatase (periplasm, n-C16:1), EC 3.1.3.27
   H2O + Phosphatidylglycerophosphate (dihexadec-9-enoyl, n-C16:1) → Phosphatidylglycerol (dihexadec-9-enoyl, n-C16:1) + Phosphate  (periplasm)

106. Phosphatidylglycerol phosphate phosphatase (periplasm, n-C18:0), EC 3.1.3.27
   H2O + Phosphatidylglycerophosphate (dioctadecanoyl, n-C18:0) → Phosphate + Phosphatidylglycerol (dioctadecanoyl, n-C18:0)  (periplasm)

107. Phosphatidylglycerol phosphate phosphatase (periplasm, n-C18:1), EC 3.1.3.27
   H2O + Phosphatidylglycerophosphate (dioctadec-11-enoyl, n-C18:1) → Phosphatidylglycerol (dioctadec-11-enoyl, n-C18:1) + Phosphate  (periplasm)

108. Phospholipase A1 (phosphatidate, n-C14:0) (periplasm), EC 3.1.1.32
   H2O + 1,2-ditetradecanoyl-sn-glycerol 3-phosphate → Tetradecanoate (n-C14:0) + 2-tetradecanoyl-sn-glycerol 3-phosphate  (periplasm)

109. Phospholipase A1 (phosphatidate, n-C16:0) (periplasm), EC 3.1.1.32
   H2O + 1,2-dihexadecanoyl-sn-glycerol 3-phosphate → 2-hexadecanoyl-sn-glycerol 3-phosphate + Hexadecanoate (n-C16:0)  (periplasm)

110. Phospholipase A1 (phosphatidylethanolamine, n-C14:0) (periplasm)
   H2O + Phosphatidylethanolamine (ditetradecanoyl, n-C14:0) → Tetradecanoate (n-C14:0) + 2-Acyl-sn-glycero-3-phosphoethanolamine (n-C14:0) + H+  (periplasm)

111. Phospholipase A1 (phosphatidylethanolamine, n-C16:0) (periplasm), EC 3.1.1.32
   H2O + Phosphatidylethanolamine (dihexadecanoyl, n-C16:0) → 2-Acyl-sn-glycero-3-phosphoethanolamine (n-C16:0) + Hexadecanoate (n-C16:0) + H+  (periplasm)

112. Phospholipase A1 (phosphatidylethanolamine, n-C18:1) (periplasm)
   H2O + Phosphatidylethanolamine (dioctadec-11-enoyl, n-C18:1) → Octadecenoate (n-C18:1) + 2-Acyl-sn-glycero-3-phosphoethanolamine (n-C18:1) + H+  (periplasm)

113. Phospholipase A2 (phosphatidate, n-C16:0) (periplasm), EC 3.1.1.4
   H2O + 1,2-dihexadecanoyl-sn-glycerol 3-phosphate → 1-hexadecanoyl-sn-glycerol 3-phosphate + Hexadecanoate (n-C16:0) + H+  (periplasm)

114. Phospholipase A2 (phosphatidylethanolamine, n-C14:1) (periplasm)
   H2O + Phosphatidylethanolamine (ditetradec-7-enoyl, n-C14:1) → 1-Acyl-sn-glycero-3-phosphoethanolamine (n-C14:1) + Tetradecenoate (n-C14:1) + H+  (periplasm)

115. Lysophospholipase L1 (2-acylglycerophosphoethanolamine, n-C14:1) (periplasm)
   1-Acyl-sn-glycero-3-phosphoethanolamine (n-C14:1) + H2O → Tetradecenoate (n-C14:1) + H+ + Sn-Glycero-3-phosphoethanolamine  (periplasm)

116. Phospholipase A2 (phosphatidylethanolamine, n-C16:0) (periplasm)
   H2O + Phosphatidylethanolamine (dihexadecanoyl, n-C16:0) → Hexadecanoate (n-C16:0) + 1-Acyl-sn-glycero-3-phosphoethanolamine (n-C16:0) + H+  (periplasm)

117. Lysophospholipase L1 (2-acylglycerophosphoethanolamine, n-C16:0) (periplasm)
   1-Acyl-sn-glycero-3-phosphoethanolamine (n-C16:0) + H2O → Hexadecanoate (n-C16:0) + H+ + Sn-Glycero-3-phosphoethanolamine  (periplasm)

118. Phospholipase A2 (phosphatidylethanolamine, n-C18:0) (periplasm)
   H2O + Phosphatidylethanolamine (dioctadecanoyl, n-C18:0) → 1-Acyl-sn-glycero-3-phosphoethanolamine (n-C18:0) + Octadecanoate (n-C18:0) + H+  (periplasm)

119. Phosphatidylserine decarboxylase (n-C12:0), EC 4.1.1.65
   H+ + Phosphatidylserine (didodecanoyl, n-C12:0) → CO2 + Phosphatidylethanolamine (didodecanoyl, n-C12:0)  (cytosol)

120. Phosphatidylserine decarboxylase (n-C18:0), EC 4.1.1.65
   H+ + Phosphatidylserine (dioctadecanoyl, n-C18:0) → CO2 + Phosphatidylethanolamine (dioctadecanoyl, n-C18:0)  (cytosol)

121. Phosphatidylserine decarboxylase (n-C18:1), EC 4.1.1.65
   H+ + Phosphatidylserine (dioctadec-11-enoyl, n-C18:1) → CO2 + Phosphatidylethanolamine (dioctadec-11-enoyl, n-C18:1)  (cytosol)

122. Cyclopropane fatty acid synthase (Phosphatidylethanolamine, n-C18:0), EC 2.1.1.79
   2 S-Adenosyl-L-methionine + Phosphatidylethanolamine (dioctadec-11-enoyl, n-C18:1) → Cyclopropane phosphatidylethanolamine (dioctadec-11,12-cyclo-anoyl, n-C18:0 cyclo) + 2 H+ + 2 S-Adenosyl-L-homocysteine  (cytosol)

123. CDP-Diacylglycerol pyrophostatase (n-C12:0), EC 3.6.1.26
   CDP-1,2-didodecanoylglycerol + H2O → 2 H+ + 1,2-didodecanoyl-sn-glycerol 3-phosphate + CMP C9H12N3O8P  (cytosol)

124. CDP-diacylglycerol synthetase (n-C12:0), EC 2.7.7.41
   CTP C9H12N3O14P3 + H+ + 1,2-didodecanoyl-sn-glycerol 3-phosphate → CDP-1,2-didodecanoylglycerol + Diphosphate  (cytosol)

125. Phosphatidate phosphatase (n-C12:0)
   H2O + 1,2-didodecanoyl-sn-glycerol 3-phosphate → 1,2-Diacyl-sn-glycerol (didodecanoyl, n-C12:0) + Phosphate  (cytosol)

126. CDP-Diacylglycerol pyrophostatase (n-C18:0), EC 3.6.1.26
   CDP-1,2-dioctadecanoylglycerol + H2O → 2 H+ + CMP C9H12N3O8P + 1,2-dioctadecanoyl-sn-glycerol 3-phosphate  (cytosol)

127. CDP-diacylglycerol synthetase (n-C18:0), EC 2.7.7.41
   CTP C9H12N3O14P3 + H+ + 1,2-dioctadecanoyl-sn-glycerol 3-phosphate → Diphosphate + CDP-1,2-dioctadecanoylglycerol  (cytosol)

128. Phosphatidate phosphatase (n-C18:0)
   H2O + 1,2-dioctadecanoyl-sn-glycerol 3-phosphate → Phosphate + 1,2-Diacyl-sn-glycerol (dioctadecanoyl, n-C18:0)  (cytosol)

129. Diacylglycerol kinase (n-C18:0)
   1,2-Diacyl-sn-glycerol (dioctadecanoyl, n-C18:0) + ATP C10H12N5O13P3 → ADP C10H12N5O10P2 + H+ + 1,2-dioctadecanoyl-sn-glycerol 3-phosphate  (cytosol)